# Flagellar assembly - Bacillus subtilis subsp. subtilis OH 131.1
KEGG pathway bsus02040
Organism: Bacillus subtilis subsp. subtilis OH 131.1 (Prokaryotes > Bacteria > Bacilli > Bacillus)
The steps and any description are KEGG's general ones. This genome's genes are matched to them by orthology.
Class: Cellular Processes > Cell motility

## Genes
- Q433_02020: amino acid ABC transporter substrate-binding protein [K02424]
- Q433_02155: L-cystine-binding protein TcyA [K02424]
- Q433_07820: flagellar motor protein MotB [K02557]
- Q433_07825: flagellar motor protein MotA [K02556]
- Q433_09245: flagellar basal body rod protein FlgB [K02387]
- Q433_09250: flagellar basal body rod protein FlgC [K02388]
- Q433_09255: flagellar hook-basal body protein FliE [K02408]
- Q433_09260: FliF [K02409]
- Q433_09265: flagellar motor switch protein FliG [K02410]
- Q433_09270: flagellar assembly protein FliH [K02411]
- fliI (Q433_09275): ATP synthase [K02412; EC 7.4.2.8]
- fliJ (Q433_09280): flagellar biosynthesis chaperone [K02413]
- Q433_09290: flagellar hook-length control protein [K02414]
- flgD (Q433_09295): flagellar basal body rod modification protein [K02389]
- flgG (Q433_09300): flagellar basal body rod protein FlgG [K02390]
- fliL (Q433_09310): flagellar basal body-associated protein FliL [K02415]
- Q433_09315: flagellar motor switch protein FliM [K02416]
- Q433_09320: flagellar motor switch protein FliN [K02417]
- Q433_09330: flagella biosynthesis protein FliZ [K02418]
- Q433_09335: flagellar biosynthesis protein FliP [K02419]
- Q433_09340: flagellar biosynthesis protein FliQ [K02420]
- Q433_09345: flagellar biosynthesis protein FliR [K02421]
- Q433_09350: flagellar biosynthesis protein FlhB [K02401]
- flhA (Q433_09355): flagellar biosynthesis protein FlhA [K02400]
- Q433_09395: RNA polymerase sigma factor SigD [K02405]
- Q433_13785: RNA polymerase sigma factor RpoD [K03086]
- Q433_16140: flagellar motor protein MotS [K02557]
- Q433_16145: flagellar motor protein MotP [K02556]
- Q433_18740: RNA polymerase sigma54 factor [K03092]
- Q433_19240: flagellin [K02406]
- Q433_19345: flagellar assembly protein FliT [K02423]
- Q433_19350: flagellar biosynthesis protein FliS [K02422]
- fliD (Q433_19355): flagellar capping protein [K02407]
- Q433_19365: flagellin [K02406]
- Q433_19385: flagellar hook protein FlgL [K02397]
- Q433_19390: flagellar hook protein FlgK [K02396]
- Q433_19400: flagellar biosynthesis anti-sigma factor FlgM [K02398]
- Q433_19970: flagellar hook-basal body protein FlhP [K02392]
- Q433_19975: flagellar basal body rod protein FlgC [K02391]

## Related pathways
- Bacterial chemotaxis; Bacterial secretion system
